Penicillin and cephalosporin biosynthesis - Bacillus thuringiensis serovar chinensis CT-43
KEGG pathway btc00311
Organism: Bacillus thuringiensis serovar chinensis CT-43 (Prokaryotes > Bacteria > Bacilli > Bacillus)
Derived from the reference map by orthology, which does not show that the pathway is active here.
Class: Metabolism > Biosynthesis of other secondary metabolites

## Reactions
  Penicillin => 6-Aminopenicillanate. Penicillin + H2O <=> Carboxylate + 6-Aminopenicillanate (R02170, EC 3.5.1.11). Catalysed by penicillin G amidase: CT43_CH3202; penicillin V amidase: CT43_CH0954.
  Penicillin => Penicilloic acid. Penicillin + H2O <=> Penicilloic acid (R06363, EC 3.5.2.6). Catalysed by beta-lactamase class A: bla1 (CT43_CH2458), CT43_CH3160.
